A KEGG organism pathway
Organism: Acinetobacter baumannii AC29 (Prokaryotes > Bacteria > other Gammaproteobacteria > Acinetobacter)
Genes are placed on KEGG's reference pathway by orthology. The organism may not use every step.

[Reaction sequence 1]
(1) Catechol => cis,cis-Muconate. Catechol + Oxygen <=> cis,cis-Muconate (R00817, EC 1.13.11.1). Catalysed by catechol 1,2-dioxygenase: BL01_00810.
(2) cis,cis-Muconate <=> (S)-5-Oxo-2,5-dihydrofuran-2-acetate (R06989, EC 5.5.1.1). Catalysed by muconate cycloisomerase: BL01_00820.
(3) (S)-5-Oxo-2,5-dihydrofuran-2-acetate <=> 2-Oxo-2,3-dihydrofuran-5-acetate (R06990, EC 5.3.3.4). Catalysed by muconolactone D-isomerase: BL01_00815.
(4) 2-Oxo-2,3-dihydrofuran-5-acetate => 3-Oxoadipate. 2-Oxo-2,3-dihydrofuran-5-acetate + H2O <=> 3-Oxoadipate (R02991, EC 3.1.1.24). Catalysed by 3-oxoadipate enol-lactonase: BL01_00605, BL01_00790.

[Further reactions]
  Cyclohexane-1-carboxylate => trans-4-Hydroxycyclohexanecarboxylate. Cyclohexane-1-carboxylate + 2 Reduced ferredoxin + Oxygen + 2 H+ <=> trans-4-Hydroxycyclohexanecarboxylate + 2 Oxidized ferredoxin + H2O (R13327, EC 1.14.15.40). Catalysed by 3-phenylpropionate/trans-cinnamate dioxygenase ferredoxin reductase component: BL01_11460; ferredoxin, 2Fe-2S: BL01_08620.
  3-Oxoadipate => 3-Oxoadipyl-CoA. Succinyl-CoA + 3-Oxoadipate <=> Succinate + 3-Oxoadipyl-CoA (R02990, EC 2.8.3.6). Catalysed by 3-oxoadipate CoA-transferase, alpha subunit: BL01_00585, BL01_00805, BL01_02130; 3-oxoadipate CoA-transferase, beta subunit: BL01_00590, BL01_00800, BL01_02135.
  3-Oxoadipyl-CoA => Succinyl-CoA + Acetyl-CoA. Succinyl-CoA + Acetyl-CoA <=> CoA + 3-Oxoadipyl-CoA (R00829, EC 2.3.1.16, 2.3.1.174). Catalysed by acetyl-CoA acyltransferase: fadA (BL01_03290); 3-oxoadipyl-CoA thiolase: BL01_18010, BL01_00595, BL01_00795.
  3,4-Dihydroxybenzoate => 3-Carboxy-cis,cis-muconate. 3,4-Dihydroxybenzoate + Oxygen <=> 3-Carboxy-cis,cis-muconate (R01631, EC 1.13.11.3). Catalysed by protocatechuate 3,4-dioxygenase, alpha subunit: BL01_00625; protocatechuate 3,4-dioxygenase, beta subunit: BL01_00620.
  3-Carboxy-cis,cis-muconate => 2-Carboxy-2,5-dihydro-5-oxofuran-2-acetate. 2-Carboxy-2,5-dihydro-5-oxofuran-2-acetate <=> 3-Carboxy-cis,cis-muconate (R03307, EC 5.5.1.2). Catalysed by 3-carboxy-cis,cis-muconate cycloisomerase: BL01_00600.
  2-Carboxy-2,5-dihydro-5-oxofuran-2-acetate <=> 2-Oxo-2,3-dihydrofuran-5-acetate. 2-Carboxy-2,5-dihydro-5-oxofuran-2-acetate <=> 2-Oxo-2,3-dihydrofuran-5-acetate + CO2 (R03470, EC 4.1.1.44). Catalysed by 4-carboxymuconolactone decarboxylase: BL01_00615, BL01_08875, BL01_01995, BL01_16040.
  4-Hydroxybenzoate <=> 3,4-Dihydroxybenzoate. 4-Hydroxybenzoate + Oxygen + NADPH + H+ <=> 3,4-Dihydroxybenzoate + NADP+ + H2O (R01298, EC 1.14.13.2). Catalysed by p-hydroxybenzoate 3-monooxygenase: BL01_02015.
  3-Hydroxypimeloyl-CoA => 3-Oxopimeloyl-CoA. 3-Hydroxypimeloyl-CoA + NAD+ <=> 3-Oxopimeloyl-CoA + NADH + H+ (R05305, EC 1.1.1.35). Catalysed by 3-hydroxyacyl-CoA dehydrogenase / enoyl-CoA hydratase / 3-hydroxybutyryl-CoA epimerase: BL01_10580; 3-hydroxyacyl-CoA dehydrogenase / enoyl-CoA hydratase / 3-hydroxybutyryl-CoA epimerase / enoyl-CoA isomerase: fadB (BL01_03285).
  3-Oxopimeloyl-CoA => Glutaryl-CoA. 3-Oxopimeloyl-CoA + CoA <=> Glutaryl-CoA + Acetyl-CoA (R05586, EC 2.3.1.16). Catalysed by acetyl-CoA acyltransferase: fadA.
  Glutaryl-CoA => Crotonoyl-CoA. Glutaryl-CoA + Electron-transferring flavoprotein <=> Crotonoyl-CoA + Reduced electron-transferring flavoprotein + CO2 (R02488, EC 1.3.8.6). Catalysed by glutaryl-CoA dehydrogenase: BL01_11115.
  Crotonoyl-CoA => (S)-3-Hydroxybutanoyl-CoA. (S)-3-Hydroxybutanoyl-CoA <=> Crotonoyl-CoA + H2O (R03026, EC 4.2.1.17). Catalysed by enoyl-CoA hydratase: BL01_18025, BL01_01185, BL01_02115; 3-hydroxyacyl-CoA dehydrogenase / enoyl-CoA hydratase / 3-hydroxybutyryl-CoA epimerase: BL01_10580; 3-hydroxyacyl-CoA dehydrogenase / enoyl-CoA hydratase / 3-hydroxybutyryl-CoA epimerase / enoyl-CoA isomerase: fadB.
  (S)-3-Hydroxybutanoyl-CoA => Acetoacetyl-CoA. (S)-3-Hydroxybutanoyl-CoA + NADP+ <=> Acetoacetyl-CoA + NADPH + H+ (R01976, EC 1.1.1.157). Catalysed by 3-hydroxybutyryl-CoA dehydrogenase: BL01_18015, BL01_02105.
  Acetoacetyl-CoA => Acetyl-CoA. 2 Acetyl-CoA <=> CoA + Acetoacetyl-CoA (R00238, EC 2.3.1.16, 2.3.1.9). Catalysed by acetyl-CoA C-acetyltransferase: BL01_14360, BL01_08055, BL01_10530, BL01_10575; acetyl-CoA acyltransferase: fadA.
  Benzoate => (1R,6S)-1,6-Dihydroxycyclohexa-2,4-diene-1-carboxylate. Benzoate + NADH + H+ + Oxygen <=> (1R,6S)-1,6-Dihydroxycyclohexa-2,4-diene-1-carboxylate + NAD+ (R05621, EC 1.14.12.10). Catalysed by benzoate/toluate 1,2-dioxygenase subunit alpha: BL01_13760; benzoate/toluate 1,2-dioxygenase subunit beta: BL01_13765; benzoate/toluate 1,2-dioxygenase reductase component: BL01_13770.
  (1R,6S)-1,6-Dihydroxycyclohexa-2,4-diene-1-carboxylate => Catechol. (1R,6S)-1,6-Dihydroxycyclohexa-2,4-diene-1-carboxylate + NAD+ <=> Catechol + NADH + CO2 + H+ (R00813, EC 1.3.1.25). Catalysed by dihydroxycyclohexadiene carboxylate dehydrogenase: BL01_13775.
  Benzoate => (1R,6S)-1,6-Dihydroxycyclohexa-2,4-diene-1-carboxylate. Benzoate + NADPH + H+ + Oxygen <=> (1R,6S)-1,6-Dihydroxycyclohexa-2,4-diene-1-carboxylate + NADP+ (R05622, EC 1.14.12.10). Catalysed by benzoate/toluate 1,2-dioxygenase subunit alpha: BL01_13760; benzoate/toluate 1,2-dioxygenase subunit beta: BL01_13765; benzoate/toluate 1,2-dioxygenase reductase component: BL01_13770.

Name of this pathway: Benzoate degradation - Acinetobacter baumannii AC29
KEGG pathway abw00362
Class: Metabolism > Xenobiotics biodegradation and metabolism

[Modules complete in this genome]
  Benzoate degradation, benzoate => catechol / methylbenzoate => methylcatechol (M00551)
  Catechol ortho-cleavage, catechol => 3-oxoadipate (M00568)
